AGORA2 Helicobacter pylori Puno120: Vitamin A metabolism
Organism: Helicobacter pylori Puno120
4 reactions and 4 genes.
Reactions are grouped by the subsystem they have in other AGORA2 strains.

1. Retinol Dehydrogenase (All-Trans), EC 1.1.1.1, 1.1.1.105
   NAD+ + All-trans-Retinol <-> H+ + NADH + All-trans-Retinal  (cytoplasm)
   Genes: HPPN120_RS05165
   Rhea 21287; KEGG R02124; MetaNetX MNXR103439

2. Retinol Isomerase (11-Cis), EC 5.2.1.7
   All-trans-Retinol <-> 11-cis-retinol  (cytoplasm)
   Genes: WP_000160976.1
   MetaNetX MNXR104002

3. Long-Chain-Alcohol O-Fatty-Acyltransferase, EC 2.3.1.75, 2.3.1.76, 2.3.1.135
   Palmitoyl-CoA (n-C16:0CoA) + 11-cis-retinol <-> 11-Cis-Retinyl-Palmitate + CoA  (cytoplasm)
   Genes: HPPN120_RS04300 or WP_001161803.1
   KEGG R08381

4. Acyl-CoA:retinol O-acyltransferase
   Acyl coenzyme A + All-trans-Retinol <-> Retinyl Ester + CoA + H+  (cytoplasm)
   Genes: HPPN120_RS04300 or WP_001161803.1